Galactose metabolism in an organism or community that the file does not name
Subsystem of bin32.mdl (vicru93/Community-scale-metabolic-modelling-in-AD), a genome-scale metabolic model of an organism or community that the file does not name. It holds 17 reactions and 28 genes.
The model file names no subsystems; reactions are grouped by the subsystem or pathway that their identifiers have in BiGG, VMH, KEGG or MetaCyc, so a group may be only a fragment of its pathway.

1. UTP:D-Tagatose 6-phosphate 1-phosphotransferase (rxn02316_c0), EC 2.7.1.11
   UTP + D-Tagatose 6-phosphate => UDP + H+ + D-Tagatose 1,6-biphosphate  (cytosol)
   Genes: bin32_IDBA_re-assembly_contigs.fa_assembly.RAST.CDS.1546_mRNA and bin32_IDBA_re-assembly_contigs.fa_assembly.RAST.CDS.533 and bin32_IDBA_re-assembly_contigs.fa_assembly.RAST.CDS.1546 and bin32_IDBA_re-assembly_contigs.fa_assembly.RAST.CDS.533_mRNA
   KEGG R03238; MetaNetX MNXR108040

2. ATP:D-tagatose-6-phosphate 1-phosphotransferase (rxn02314_c0), EC 2.7.1.144, 2.7.1.11, 2.7.1.56
   ATP + D-Tagatose 6-phosphate <=> ADP + H+ + D-Tagatose 1,6-biphosphate  (cytosol)
   Genes: bin32_IDBA_re-assembly_contigs.fa_assembly.RAST.CDS.1546_mRNA and bin32_IDBA_re-assembly_contigs.fa_assembly.RAST.CDS.533 and bin32_IDBA_re-assembly_contigs.fa_assembly.RAST.CDS.1546 and bin32_IDBA_re-assembly_contigs.fa_assembly.RAST.CDS.533_mRNA
   Rhea 12421, 12423; KEGG R03236; MetaNetX MNXR102509

3. ITP:D-Tagatose 6-phosphate 1-phosphotransferase (rxn02317_c0), EC 2.7.1.11
   ITP + D-Tagatose 6-phosphate <=> H+ + IDP + D-Tagatose 1,6-biphosphate  (cytosol)
   Genes: bin32_IDBA_re-assembly_contigs.fa_assembly.RAST.CDS.1546_mRNA and bin32_IDBA_re-assembly_contigs.fa_assembly.RAST.CDS.533 and bin32_IDBA_re-assembly_contigs.fa_assembly.RAST.CDS.1546 and bin32_IDBA_re-assembly_contigs.fa_assembly.RAST.CDS.533_mRNA
   KEGG R03239; MetaNetX MNXR108041

4. 3-O-alpha-D-Galactosyl-1D-myo-inositol galactohydrolase (rxn00890_c0), EC 3.2.1.22
   H2O + Galactinol <=> Galactose + L-Inositol  (cytosol)
   Genes: bin32_IDBA_re-assembly_contigs.fa_assembly.RAST.CDS.1599_mRNA and bin32_IDBA_re-assembly_contigs.fa_assembly.RAST.CDS.1599
   KEGG R01194, R06093; MetaNetX MNXR99984

5. Epimelibiose galactohydrolase (rxn00977_c0), EC 3.2.1.22
   H2O + Epimelibiose <=> Galactose + D-Mannose  (cytosol)
   Genes: bin32_IDBA_re-assembly_contigs.fa_assembly.RAST.CDS.1599_mRNA and bin32_IDBA_re-assembly_contigs.fa_assembly.RAST.CDS.1599
   KEGG R01329, R06142; MetaNetX MNXR97918

6. melibiose galactohydrolase (rxn00817_c0), EC 3.2.1.22
   H2O + Melibiose <=> D-Glucose + Galactose  (cytosol)
   Genes: bin32_IDBA_re-assembly_contigs.fa_assembly.RAST.CDS.1599_mRNA and bin32_IDBA_re-assembly_contigs.fa_assembly.RAST.CDS.1599
   Rhea 28666; KEGG R01101, R06091; MetaNetX MNXR97317, MNXR140007

7. Galactosylglycerol galactohydrolase (rxn00819_c0), EC 3.2.1.22
   H2O + Galactosylglycerol <=> Glycerol + Galactose  (cytosol)
   Genes: bin32_IDBA_re-assembly_contigs.fa_assembly.RAST.CDS.1599_mRNA and bin32_IDBA_re-assembly_contigs.fa_assembly.RAST.CDS.1599
   KEGG R01104; MetaNetX MNXR100115, MNXR138478

8. ATP:D-galactose 1-phosphotransferase (rxn00808_c0), EC 2.7.1.6
   ATP + Galactose => ADP + H+ + D-Galactose 1-phosphate  (cytosol)
   Genes: bin32_IDBA_re-assembly_contigs.fa_assembly.RAST.CDS.780_mRNA and bin32_IDBA_re-assembly_contigs.fa_assembly.RAST.CDS.780
   KEGG R01092; MetaNetX MNXR99985

9. ATP:D-galactose 1-phosphotransferase (rxn15121_c0), EC 2.7.1.6
   ATP + alpha-D-Galactose <=> ADP + H+ + D-Galactose 1-phosphate  (cytosol)
   Genes: bin32_IDBA_re-assembly_contigs.fa_assembly.RAST.CDS.780_mRNA and bin32_IDBA_re-assembly_contigs.fa_assembly.RAST.CDS.780
   Rhea 13556; KEGG R01092

10. Melibiitol galactohydrolase (rxn02093_c0), EC 3.2.1.22
   H2O + Melibiitol <=> Galactose + Sorbitol  (cytosol)
   Genes: bin32_IDBA_re-assembly_contigs.fa_assembly.RAST.CDS.1599_mRNA and bin32_IDBA_re-assembly_contigs.fa_assembly.RAST.CDS.1599
   KEGG R02926; MetaNetX MNXR101463

11. D-galactose 1-epimerase (rxn40368_c0)
   Galactose <=> alpha-D-Galactose  (cytosol)
   Genes: bin32_IDBA_re-assembly_contigs.fa_assembly.RAST.CDS.782_mRNA and bin32_IDBA_re-assembly_contigs.fa_assembly.RAST.CDS.700 and bin32_IDBA_re-assembly_contigs.fa_assembly.RAST.CDS.782 and bin32_IDBA_re-assembly_contigs.fa_assembly.RAST.CDS.700_mRNA
   KEGG R10619; MetaNetX MNXR113944

12. Lactose galactohydrolase (rxn15230_c0), EC 3.2.1.108, 3.2.1.23
   H2O + LACT <=> Galactose + ALPHA-D-GLUCOSE  (cytosol)
   Genes: bin32_IDBA_re-assembly_contigs.fa_assembly.RAST.CDS.1930 and bin32_IDBA_re-assembly_contigs.fa_assembly.RAST.CDS.1961 and bin32_IDBA_re-assembly_contigs.fa_assembly.RAST.CDS.1327_mRNA and bin32_IDBA_re-assembly_contigs.fa_assembly.RAST.CDS.1961_mRNA and bin32_IDBA_re-assembly_contigs.fa_assembly.RAST.CDS.496_mRNA and bin32_IDBA_re-assembly_contigs.fa_assembly.RAST.CDS.1417 and bin32_IDBA_re-assembly_contigs.fa_assembly.RAST.CDS.1327 and bin32_IDBA_re-assembly_contigs.fa_assembly.RAST.CDS.1930_mRNA and bin32_IDBA_re-assembly_contigs.fa_assembly.RAST.CDS.628 and bin32_IDBA_re-assembly_contigs.fa_assembly.RAST.CDS.496 and bin32_IDBA_re-assembly_contigs.fa_assembly.RAST.CDS.628_mRNA and bin32_IDBA_re-assembly_contigs.fa_assembly.RAST.CDS.1495_mRNA and bin32_IDBA_re-assembly_contigs.fa_assembly.RAST.CDS.1417_mRNA and bin32_IDBA_re-assembly_contigs.fa_assembly.RAST.CDS.1495
   KEGG R01678, R06098; MetaNetX MNXR101023

13. CTP:D-Tagatose 6-phosphate 1-phosphotransferase (rxn02315_c0), EC 2.7.1.11
   CTP + D-Tagatose 6-phosphate => H+ + CDP + D-Tagatose 1,6-biphosphate  (cytosol)
   Genes: bin32_IDBA_re-assembly_contigs.fa_assembly.RAST.CDS.1546_mRNA and bin32_IDBA_re-assembly_contigs.fa_assembly.RAST.CDS.533 and bin32_IDBA_re-assembly_contigs.fa_assembly.RAST.CDS.1546 and bin32_IDBA_re-assembly_contigs.fa_assembly.RAST.CDS.533_mRNA
   KEGG R03237; MetaNetX MNXR108039

14. UDPglucose 4-epimerase (rxn00214_c0), EC 5.1.3.2
   UDP-glucose <=> UDP-galactose  (cytosol)
   Genes: bin32_IDBA_re-assembly_contigs.fa_assembly.RAST.CDS.868_mRNA and bin32_IDBA_re-assembly_contigs.fa_assembly.RAST.CDS.868
   Rhea 22171; KEGG R00291; MetaNetX MNXR105057, MNXR138907

15. a-galactosidase (stachyose) (rxn02596_c0), EC 3.2.1.22
   H2O + Stachyose => Galactose + Melitose  (cytosol)
   Genes: bin32_IDBA_re-assembly_contigs.fa_assembly.RAST.CDS.1599_mRNA and bin32_IDBA_re-assembly_contigs.fa_assembly.RAST.CDS.1599
   KEGG R06152, R03634; MetaNetX MNXR100010

16. Raffinose galactohydrolase (rxn00818_c0), EC 3.2.1.22
   H2O + Melitose => Sucrose + Galactose  (cytosol)
   Genes: bin32_IDBA_re-assembly_contigs.fa_assembly.RAST.CDS.1599_mRNA and bin32_IDBA_re-assembly_contigs.fa_assembly.RAST.CDS.1599
   KEGG R06070, R01103; MetaNetX MNXR103419

17. rxn03838 (rxn03838_c0), EC 3.2.1.22
   H2O + Manninotriose => Galactose + Melibiose  (cytosol)
   Genes: bin32_IDBA_re-assembly_contigs.fa_assembly.RAST.CDS.1599_mRNA and bin32_IDBA_re-assembly_contigs.fa_assembly.RAST.CDS.1599
   KEGG R05549, R06096; MetaNetX MNXR101747